One subsystem of AGORA 1.03 Stoquefichus massiliensis AP9, a genome-scale metabolic model of Stoquefichus massiliensis AP9: 32 reactions and 86 genes.

- H2O + Salicin 6-phosphate -> 2-(Hydroxymethyl)phenol + D-Glucose 6-phosphate in the cytosol. 6-phospho-beta-glucosidase (EC 3.2.1.86), encoded by g.208018.CDS.449 or g.208018.CDS.963 or g.208018.CDS.2540 or g.208018.CDS.2450 or g.208018.CDS.2909 or g.208018.CDS.3102 or g.208018.CDS.1860 or g.208018.CDS.616 or g.208018.CDS.20 or g.208018.CDS.2240 or g.208018.CDS.222 or g.208018.CDS.3389 or g.208018.CDS.35 or g.208018.CDS.533 or g.208018.CDS.3482 or g.208018.CDS.3276 or g.208018.CDS.2105 or g.208018.CDS.2562 or g.208018.CDS.19 or g.208018.CDS.385 or g.208018.CDS.346 or g.208018.CDS.339 or g.208018.CDS.2424 or g.208018.CDS.2772 or g.208018.CDS.3044 or g.208018.CDS.2628 or g.208018.CDS.3136 or g.208018.CDS.483 or g.208018.CDS.561 or g.208018.CDS.196 or g.208018.CDS.1332 or g.208018.CDS.1046 or g.208018.CDS.460 or g.208018.CDS.995 or g.208018.CDS.465 or g.208018.CDS.1217 or g.208018.CDS.2169 or g.208018.CDS.1776 or g.208018.CDS.1704 or g.208018.CDS.3361 or g.208018.CDS.2612 or g.208018.CDS.494 or g.208018.CDS.1879 or g.208018.CDS.1809 or g.208018.CDS.2737 or g.208018.CDS.519 or g.208018.CDS.1551 or g.208018.CDS.2567.
- D-Glucose 6-phosphate <-> beta-D-glucose 6-phosphate in the cytosol. alpha-D-Glucose 6-phosphate ketol-isomerase (EC 5.1.3.15, 5.3.1.9), encoded by g.208018.CDS.772 or g.208018.CDS.1535.
- beta-D-glucose 6-phosphate <-> D-Fructose 6-phosphate in the cytosol. beta-D-Glucose 6-phosphate ketol-isomerase (EC 5.3.1.9), encoded by g.208018.CDS.772 or g.208018.CDS.1535.
- ATP + D-Fructose 6-phosphate -> ADP + D-Fructose 1,6-bisphosphate + H+ in the cytosol. Phosphofructokinase (EC 2.7.1.11), encoded by g.208018.CDS.2197 or g.208018.CDS.1864 or g.208018.CDS.2739 or g.208018.CDS.2937.
- D-Fructose 1,6-bisphosphate <-> Dihydroxyacetone phosphate + Glyceraldehyde 3-phosphate in the cytosol. Fructose-Bisphosphate Aldolase (EC 4.1.2.13), encoded by g.208018.CDS.537.
- Dihydroxyacetone phosphate <-> Glyceraldehyde 3-phosphate in the cytosol. Triose-Phosphate Isomerase (EC 5.3.1.1), encoded by g.208018.CDS.1577.
- Glyceraldehyde 3-phosphate + NAD+ + phosphate <-> 3-Phospho-D-glyceroyl phosphate + H+ + NADH in the cytosol. Glyceraldehyde-3-Phosphate Dehydrogenase (EC 1.2.1.12, 1.2.1.59), encoded by g.208018.CDS.518.
- 3-Phospho-D-glyceroyl phosphate + H2O -> 3-Phospho-D-glycerate + H+ + phosphate in the cytosol. Acylphosphatase (EC 3.6.1.7), encoded by g.208018.CDS.456.
- 3-Phospho-D-glycerate + ATP <-> 3-Phospho-D-glyceroyl phosphate + ADP in the cytosol. Phosphoglycerate Kinase (EC 2.7.2.3), encoded by g.208018.CDS.1024.
- 3-Phospho-D-glyceroyl phosphate <-> 2,3-bisphosphonato-D-glycerate(5-) + H+ in the cytosol. Diphosphoglyceromutase (EC 5.4.2.4), encoded by g.208018.CDS.2546.
- D-Glycerate 2-phosphate <-> 3-Phospho-D-glycerate in the cytosol. Phosphoglycerate Mutase (EC 5.4.2.1, 5.4.2.11, 5.4.2.12), encoded by g.208018.CDS.1293.
- D-Fructose 1,6-bisphosphate + H2O -> D-Fructose 6-phosphate + phosphate in the cytosol. Fructose-Bisphosphatase (EC 3.1.3.11), encoded by g.208018.CDS.440 or (g.208018.CDS.520 or g.208018.CDS.1910 or g.208018.CDS.426 or g.208018.CDS.1816 or g.208018.CDS.3295 or g.208018.CDS.3387).
- D-Glucose 6-phosphate <-> D-Fructose 6-phosphate in the cytosol. Glucose-6-Phosphate Isomerase (EC 5.3.1.9), encoded by g.208018.CDS.772 or g.208018.CDS.1535.
- D-Glucose 1-phosphate <-> D-Glucose 6-phosphate in the cytosol. Phosphoglucomutase (EC 5.4.2.2, 5.4.2.5, 5.4.2.8), no gene assigned.
- H2O + Salicin 6-phosphate -> 2-(Hydroxymethyl)phenol + beta-D-glucose 6-phosphate in the cytosol. Salicin 6 phosphate glucohydrolase, encoded by (g.208018.CDS.963 or g.208018.CDS.449 or g.208018.CDS.2540 or g.208018.CDS.2909 or g.208018.CDS.2450 or g.208018.CDS.616 or g.208018.CDS.1860 or g.208018.CDS.3102 or g.208018.CDS.20 or g.208018.CDS.2240 or g.208018.CDS.3389 or g.208018.CDS.222 or g.208018.CDS.35 or g.208018.CDS.3482 or g.208018.CDS.533 or g.208018.CDS.3276 or g.208018.CDS.2105 or g.208018.CDS.2562 or g.208018.CDS.19 or g.208018.CDS.339 or g.208018.CDS.385 or g.208018.CDS.346 or g.208018.CDS.2772 or g.208018.CDS.3044 or g.208018.CDS.2424 or g.208018.CDS.561 or g.208018.CDS.2628 or g.208018.CDS.3136 or g.208018.CDS.483 or g.208018.CDS.196 or g.208018.CDS.995 or g.208018.CDS.1332 or g.208018.CDS.460 or g.208018.CDS.1046 or g.208018.CDS.1217 or g.208018.CDS.465 or g.208018.CDS.2169 or g.208018.CDS.1776 or g.208018.CDS.2612 or g.208018.CDS.3361 or g.208018.CDS.1704 or g.208018.CDS.494 or g.208018.CDS.1879 or g.208018.CDS.1809 or g.208018.CDS.519 or g.208018.CDS.2737 or g.208018.CDS.1551 or g.208018.CDS.2567) or (g.208018.CDS.449 or g.208018.CDS.963 or g.208018.CDS.2909 or g.208018.CDS.2450 or g.208018.CDS.2540 or g.208018.CDS.20 or g.208018.CDS.1860 or g.208018.CDS.3102 or g.208018.CDS.616 or g.208018.CDS.2240 or g.208018.CDS.533 or g.208018.CDS.3482 or g.208018.CDS.3389 or g.208018.CDS.222 or g.208018.CDS.35 or g.208018.CDS.19 or g.208018.CDS.2562 or g.208018.CDS.3276 or g.208018.CDS.2105 or g.208018.CDS.2424 or g.208018.CDS.3044 or g.208018.CDS.2772 or g.208018.CDS.346 or g.208018.CDS.385 or g.208018.CDS.339 or g.208018.CDS.196 or g.208018.CDS.2628 or g.208018.CDS.483 or g.208018.CDS.3136 or g.208018.CDS.561 or g.208018.CDS.465 or g.208018.CDS.1217 or g.208018.CDS.1046 or g.208018.CDS.1332 or g.208018.CDS.460 or g.208018.CDS.995 or g.208018.CDS.1776 or g.208018.CDS.2169 or g.208018.CDS.494 or g.208018.CDS.1704 or g.208018.CDS.2612 or g.208018.CDS.3361 or g.208018.CDS.1879 or g.208018.CDS.2737 or g.208018.CDS.519 or g.208018.CDS.1809 or g.208018.CDS.2567 or g.208018.CDS.1551).
- Arbutin 6-phosphate + H2O -> D-Glucose 6-phosphate + Hydroquinone in the cytosol. Arbutin 6-phosphate glucohydrolase (EC 3.2.1.86), encoded by g.208018.CDS.346 or g.208018.CDS.385 or g.208018.CDS.339 or g.208018.CDS.2772 or g.208018.CDS.3044 or g.208018.CDS.2424 or g.208018.CDS.3389 or g.208018.CDS.35 or g.208018.CDS.222 or g.208018.CDS.533 or g.208018.CDS.3482 or g.208018.CDS.2105 or g.208018.CDS.3276 or g.208018.CDS.19 or g.208018.CDS.2562 or g.208018.CDS.3102 or g.208018.CDS.1860 or g.208018.CDS.616 or g.208018.CDS.20 or g.208018.CDS.2240 or g.208018.CDS.449 or g.208018.CDS.963 or g.208018.CDS.2540 or g.208018.CDS.2450 or g.208018.CDS.2909 or g.208018.CDS.1551 or g.208018.CDS.2567 or g.208018.CDS.1879 or g.208018.CDS.1809 or g.208018.CDS.2737 or g.208018.CDS.519 or g.208018.CDS.2169 or g.208018.CDS.1776 or g.208018.CDS.1704 or g.208018.CDS.2612 or g.208018.CDS.3361 or g.208018.CDS.494 or g.208018.CDS.2628 or g.208018.CDS.3136 or g.208018.CDS.483 or g.208018.CDS.561 or g.208018.CDS.196 or g.208018.CDS.1332 or g.208018.CDS.1046 or g.208018.CDS.460 or g.208018.CDS.995 or g.208018.CDS.465 or g.208018.CDS.1217.
- Arbutin 6-phosphate + H2O -> beta-D-glucose 6-phosphate + Hydroquinone in the cytosol. Arbutin 6-phosphate glucohydrolase, encoded by (g.208018.CDS.1551 or g.208018.CDS.2567 or g.208018.CDS.1809 or g.208018.CDS.519 or g.208018.CDS.2737 or g.208018.CDS.1879 or g.208018.CDS.3361 or g.208018.CDS.2612 or g.208018.CDS.1704 or g.208018.CDS.494 or g.208018.CDS.2169 or g.208018.CDS.1776 or g.208018.CDS.995 or g.208018.CDS.460 or g.208018.CDS.1332 or g.208018.CDS.1046 or g.208018.CDS.1217 or g.208018.CDS.465 or g.208018.CDS.561 or g.208018.CDS.483 or g.208018.CDS.2628 or g.208018.CDS.3136 or g.208018.CDS.196 or g.208018.CDS.339 or g.208018.CDS.385 or g.208018.CDS.346 or g.208018.CDS.2424 or g.208018.CDS.2772 or g.208018.CDS.3044 or g.208018.CDS.3276 or g.208018.CDS.2105 or g.208018.CDS.2562 or g.208018.CDS.19 or g.208018.CDS.222 or g.208018.CDS.3389 or g.208018.CDS.35 or g.208018.CDS.3482 or g.208018.CDS.533 or g.208018.CDS.2240 or g.208018.CDS.616 or g.208018.CDS.1860 or g.208018.CDS.3102 or g.208018.CDS.20 or g.208018.CDS.2540 or g.208018.CDS.2450 or g.208018.CDS.2909 or g.208018.CDS.963 or g.208018.CDS.449) or (g.208018.CDS.3044 or g.208018.CDS.2772 or g.208018.CDS.2424 or g.208018.CDS.339 or g.208018.CDS.385 or g.208018.CDS.346 or g.208018.CDS.19 or g.208018.CDS.2562 or g.208018.CDS.3276 or g.208018.CDS.2105 or g.208018.CDS.3482 or g.208018.CDS.533 or g.208018.CDS.35 or g.208018.CDS.3389 or g.208018.CDS.222 or g.208018.CDS.2240 or g.208018.CDS.20 or g.208018.CDS.616 or g.208018.CDS.3102 or g.208018.CDS.1860 or g.208018.CDS.2909 or g.208018.CDS.2450 or g.208018.CDS.2540 or g.208018.CDS.449 or g.208018.CDS.963 or g.208018.CDS.2567 or g.208018.CDS.1551 or g.208018.CDS.519 or g.208018.CDS.2737 or g.208018.CDS.1809 or g.208018.CDS.1879 or g.208018.CDS.494 or g.208018.CDS.2612 or g.208018.CDS.3361 or g.208018.CDS.1704 or g.208018.CDS.1776 or g.208018.CDS.2169 or g.208018.CDS.1217 or g.208018.CDS.465 or g.208018.CDS.995 or g.208018.CDS.1046 or g.208018.CDS.1332 or g.208018.CDS.460 or g.208018.CDS.196 or g.208018.CDS.561 or g.208018.CDS.483 or g.208018.CDS.2628 or g.208018.CDS.3136).
- ethanol + NAD+ <-> acetaldehyde + H+ + NADH in the cytosol. alcohol dehydrogenase (ethanol) (EC 1.1.1.1, 1.1.1.71), encoded by g.208018.CDS.965 or g.208018.CDS.965.
- acetaldehyde + H2O + NAD+ -> acetate + 2 H+ + NADH in the cytosol. Aldehyde Dehydrogenase (Acetaldehyde, NAD) (EC 1.2.1.3, 1.2.1.5), encoded by g.208018.CDS.1521.
- 6-Phospho-beta-D-glucosyl-(1,4)-D-glucose + H2O -> D-Glucose 6-phosphate + D-glucose in the cytosol. 6-phospho-beta-glucosidase, encoded by (g.208018.CDS.963 or g.208018.CDS.449 or g.208018.CDS.2909 or g.208018.CDS.2450 or g.208018.CDS.2540 or g.208018.CDS.20 or g.208018.CDS.1860 or g.208018.CDS.3102 or g.208018.CDS.616 or g.208018.CDS.2240 or g.208018.CDS.533 or g.208018.CDS.3482 or g.208018.CDS.3389 or g.208018.CDS.222 or g.208018.CDS.35 or g.208018.CDS.19 or g.208018.CDS.2562 or g.208018.CDS.2105 or g.208018.CDS.3276 or g.208018.CDS.2772 or g.208018.CDS.3044 or g.208018.CDS.2424 or g.208018.CDS.346 or g.208018.CDS.385 or g.208018.CDS.339 or g.208018.CDS.196 or g.208018.CDS.2628 or g.208018.CDS.483 or g.208018.CDS.3136 or g.208018.CDS.561 or g.208018.CDS.465 or g.208018.CDS.1217 or g.208018.CDS.1332 or g.208018.CDS.460 or g.208018.CDS.1046 or g.208018.CDS.995 or g.208018.CDS.1776 or g.208018.CDS.2169 or g.208018.CDS.494 or g.208018.CDS.1704 or g.208018.CDS.2612 or g.208018.CDS.3361 or g.208018.CDS.1879 or g.208018.CDS.2737 or g.208018.CDS.519 or g.208018.CDS.1809 or g.208018.CDS.2567 or g.208018.CDS.1551) or (g.208018.CDS.1776 or g.208018.CDS.2169 or g.208018.CDS.494 or g.208018.CDS.1704 or g.208018.CDS.3361 or g.208018.CDS.2612 or g.208018.CDS.196 or g.208018.CDS.2628 or g.208018.CDS.483 or g.208018.CDS.3136 or g.208018.CDS.561 or g.208018.CDS.465 or g.208018.CDS.1217 or g.208018.CDS.1332 or g.208018.CDS.460 or g.208018.CDS.1046 or g.208018.CDS.995 or g.208018.CDS.2567 or g.208018.CDS.1551 or g.208018.CDS.1879 or g.208018.CDS.2737 or g.208018.CDS.519 or g.208018.CDS.1809 or g.208018.CDS.20 or g.208018.CDS.1860 or g.208018.CDS.3102 or g.208018.CDS.616 or g.208018.CDS.2240 or g.208018.CDS.449 or g.208018.CDS.963 or g.208018.CDS.2909 or g.208018.CDS.2450 or g.208018.CDS.2540 or g.208018.CDS.3044 or g.208018.CDS.2772 or g.208018.CDS.2424 or g.208018.CDS.346 or g.208018.CDS.385 or g.208018.CDS.339 or g.208018.CDS.533 or g.208018.CDS.3482 or g.208018.CDS.35 or g.208018.CDS.3389 or g.208018.CDS.222 or g.208018.CDS.2562 or g.208018.CDS.19 or g.208018.CDS.3276 or g.208018.CDS.2105).
- beta D-glucose <-> D-glucose in the cytosol. aldose 1-epimerase (glucose), reversible, encoded by g.208018.CDS.1402.
- ATP + D-glucose -> ADP + D-Glucose 6-phosphate + H+ in the cytosol. Hexokinase (D-Glucose:ATP) (EC 2.7.1.1, 2.7.1.2), encoded by g.208018.CDS.2266.
- D-Glycerate 2-phosphate <-> H2O + Phosphoenolpyruvate in the cytosol. Enolase (EC 4.2.1.11), encoded by g.208018.CDS.1820 or g.208018.CDS.820.
- ADP + H+ + Phosphoenolpyruvate -> ATP + pyruvate in the cytosol. Pyruvate Kinase (EC 2.7.1.40), encoded by g.208018.CDS.2370.
- (S)-lactate + NAD+ <-> H+ + NADH + pyruvate in the cytosol. L-Lactate Dehydrogenase (EC 1.1.1.27), encoded by (g.208018.CDS.94 or g.208018.CDS.992 or g.208018.CDS.1788) or (g.208018.CDS.992 or g.208018.CDS.94 or g.208018.CDS.1788).
- ATP + phosphate + pyruvate -> AMP + H+ + Phosphoenolpyruvate + Diphosphate in the cytosol. Pyruvate,phosphate dikinase. (EC 2.7.9.1), encoded by g.208018.CDS.2016.
- ATP + D-Fructose 1-phosphate -> ADP + D-Fructose 1,6-bisphosphate + H+ in the cytosol. fructose-1-phosphate kinase (EC 2.7.1.56), encoded by ((g.208018.CDS.226 or g.208018.CDS.696) and unknown gene) or g.208018.CDS.1411.
- ATP + D-Glucose 1-phosphate + H+ -> ADP alpha-D-glucoside(2-) + Diphosphate in the cytosol. glucose-1-phosphate adenylyltransferase (EC 2.7.7.27), encoded by g.208018.CDS.1861 and g.208018.CDS.1439.
- ATP + beta D-glucose -> ADP + beta-D-glucose 6-phosphate + H+ in the cytosol. ATPD-glucose 6-phosphotransferase, encoded by g.208018.CDS.2266.
- dihydrolipoamide + NAD+ -> H+ + lipoamide + NADH in the cytosol. pyruvate dehydrogenase (dihydrolipoamide dehydrogenase), encoded by g.208018.CDS.1011.
- GTP + Oxaloacetate -> CO2 + GDP + Phosphoenolpyruvate in the cytosol. Phosphoenolpyruvate Carboxykinase (GTP), encoded by g.208018.CDS.761.
- ATP + D-Tagatose 6-phosphate -> ADP + H+ + D-Tagatose 1,6-biphosphate in the cytosol. Phosphofructokinase (EC 2.7.1.11, 2.7.1.144, 2.7.1.56), encoded by (unknown gene and (g.208018.CDS.696 or g.208018.CDS.226)) or (g.208018.CDS.2197 or g.208018.CDS.1864 or g.208018.CDS.2937 or g.208018.CDS.2739) or g.208018.CDS.1411.

Subsystem: Glycolysis/gluconeogenesis